A KEGG organism pathway
Organism: Escherichia coli O7:K1 CE10 (Prokaryotes > Bacteria > Enterobacteria > Escherichia)
Derived from the reference map by orthology, which does not show that the pathway is active here.

Reactions
* L-Arginine <=> D-Arginine (R00567, EC 5.1.1.10). Catalysed by amino-acid racemase: ygeA (CE10_3268).
* L-Alanine <=> D-Alanine (R00401, EC 5.1.1.1). Catalysed by alanine racemase: dadX (CE10_1358), alr (CE10_4766).
* D-Alanine => D-Alanyl-D-alanine. ATP + 2 D-Alanine <=> ADP + Orthophosphate + D-Alanyl-D-alanine (R01150, EC 6.3.2.4). Catalysed by D-alanine-D-alanine ligase: ddlB (CE10_0094), ddlA (CE10_0343).
* L-Glutamine <=> D-Glutamine (R00579, EC 5.1.1.10). Catalysed by amino-acid racemase: ygeA.
* D-Glutamine => D-Glutamate. D-Glutamine + H2O <=> D-Glutamate + Ammonia (R01579, EC 3.5.1.2). Catalysed by glutaminase: ybaS (CE10_0456), yneH (CE10_1713).
* D-Glutamate => UDP-N-acetylmuramoyl-L-alanyl-D-glutamate. ATP + UDP-N-acetylmuramoyl-L-alanine + D-Glutamate <=> ADP + Orthophosphate + UDP-N-acetylmuramoyl-L-alanyl-D-glutamate (R02783, EC 6.3.2.9). Catalysed by UDP-N-acetylmuramoylalanine--D-glutamate ligase: murD (CE10_0090).
* N-Acetyl-D-glutamate <=> N-Acetyl-L-glutamate (R13097, EC 5.1.1.25). Catalysed by L-Ala-D/L-Glu epimerase / N-acetyl-D-glutamate racemase: ycjG (CE10_1573).
* L-Glutamate <=> D-Glutamate (R00260, EC 5.1.1.3). Catalysed by glutamate racemase: murI (CE10_4641).
* L-Serine <=> D-Serine (R00589, EC 5.1.1.10). Catalysed by amino-acid racemase: ygeA.
* D-Serine <=> Pyruvate. D-Serine <=> Pyruvate + Ammonia (R00221, EC 4.3.1.18). Catalysed by D-serine dehydratase: dsdA1 (CE10_2743), dsdA2 (CE10_4258).
* L-Ornithine <=> D-Ornithine (R00672, EC 5.1.1.10). Catalysed by amino-acid racemase: ygeA.
* D-Phenylalanine => Phenylpyruvate. D-Phenylalanine + H2O + Quinone <=> Phenylpyruvate + Ammonia + Hydroquinone (R01374, EC 1.4.5.1). Catalysed by D-amino-acid dehydrogenase: dadA (CE10_1357).
* L-Cysteine <=> D-Cysteine (R00903, EC 5.1.1.10). Catalysed by amino-acid racemase: ygeA.
* D-Cysteine => Pyruvate. D-Cysteine + H2O <=> Hydrogen sulfide + Ammonia + Pyruvate (R01874, EC 4.4.1.15). Catalysed by D-cysteine desulfhydrase: dcyD (CE10_2204).
* LL-2,6-Diaminoheptanedioate <=> meso-2,6-Diaminoheptanedioate (R02735, EC 5.1.1.7). Catalysed by diaminopimelate epimerase: dapF (CE10_4457).
* meso-2,6-Diaminoheptanedioate => L-Lysine. meso-2,6-Diaminoheptanedioate <=> L-Lysine + CO2 (R00451, EC 4.1.1.20). Catalysed by diaminopimelate decarboxylase: lysA (CE10_3266).
* L-Lysine <=> D-Lysine (R00460, EC 5.1.1.10). Catalysed by amino-acid racemase: ygeA.

This pathway is D-Amino acid metabolism - Escherichia coli O7:K1 CE10.
KEGG pathway eoc00470
Class: Metabolism > Metabolism of other amino acids
